Propanoate metabolism in Moraxella catarrhalis (strain RH4)
Subsystem of Path2Models BMID000000141520, a genome-scale metabolic model of Moraxella catarrhalis (strain RH4). It holds 6 reactions and 9 genes.
The model assigns no subsystems; reactions are grouped by the KEGG pathway of their KEGG reaction, so a group may be only a fragment of its pathway. Arrows are two-way because the pipeline did not curate directions.

1. Acetyl-CoA:acetyl-CoA C-acetyltransferase (MNXR341_i), EC 2.3.1.16, 2.3.1.9
   CoA + acetoacetyl-CoA(4-) <=> 2 acetyl-CoA(4-)  (intracellular)
   Genes: MCR_0459

2. Acetyl-CoA:carbon-dioxide ligase (ADP-forming) (MNXR358_i), EC 6.4.1.2
   H(+) + malonyl-CoA(5-) + ADP + phosphate <=> acetyl-CoA(4-) + ATP + bicarbonate  (intracellular)
   Genes: MCR_0840 or MCR_0841 or MCR_1424 or MCR_1612

3. 3-Hydroxypropionyl-CoA hydro-lyase (MNXR4458_i), EC 4.2.1.116, 4.2.1.17
   H2O + acryloyl-CoA(4-) <=> 3-hydroxypropanoyl-CoA(4-)  (intracellular)
   Genes: MCR_0091

4. (2S,3R)-3-Hydroxybutane-1,2,3-tricarboxylate hydro-lyase (MNXR3548_i), EC 4.2.1.99
   (2S,3R)-3-hydroxybutane-1,2,3-tricarboxylate <=> (Z)-but-2-ene-1,2,3-tricarboxylate + H2O  (intracellular)
   Genes: MCR_0394

5. ATP:propanoate phosphotransferase (MNXR4375_i), EC 2.7.2.1, 2.7.2.15
   ATP + propionate <=> propanoyl phosphate + ADP  (intracellular)
   Genes: MCR_1481

6. propanoyl-CoA:phosphate propanoyltransferase (MNXR4501_i), EC 2.3.1.8, 2.3.1.n10
   CoA + propanoyl phosphate <=> propionyl-CoA(4-) + phosphate  (intracellular)
   Genes: MCR_1480